AGORA2 Cronobacter sakazakii ES713: Butanoate metabolism
Organism: Cronobacter sakazakii ES713
8 reactions and 9 genes.

- (S)-3-hydroxybutanoyl-CoA(4-) <-> (R)-3-hydroxybutanoyl-CoA(4-) in the cytosol. (S)-3-Hydroxybutanoyl-coa[c] 3-epimerase (EC 5.1.2.3), encoded by GS3_RS02235 or GS3_RS02235.
- (S)-2-Acetolactate + H+ -> (R)-Acetoin + CO2 in the cytosol. acetolactate decarboxylase (EC 4.1.1.5), encoded by WP_004388539.1 or GS3_RS02105.
- (R)-Acetoin + CoA + NAD+ <-> Acetaldehyde + Acetyl-CoA + H+ + NADH in the cytosol. acetoin dehydrogenase complex (EC 2.3.1.190), no gene assigned.
- R R 2 3 Butanediol + NAD+ <-> (R)-Acetoin + H+ + NADH in the cytosol. R R butanediol dehydrogenase (EC 1.1.1.4), encoded by GS3_RS02115.
- Glutaconoyl-CoA <-> crotonoyl-CoA(4-) + CO2 in the cytosol. Glutaconyl-1-CoA carboxy-lyase, encoded by WP_004388530.1.
- crotonoyl-CoA(4-) + H+ + NADH <-> Butanoyl-CoA + NAD+ in the cytosol. acyl-CoA dehydrogenase (butanoyl-CoA) (EC 1.3.8.1), encoded by GS3_RS12865.
- Butanoyl-CoA + FAD -> crotonoyl-CoA(4-) + FADH2 in the cytosol. acyl-CoA dehydrogenase (butanoyl-CoA), encoded by WP_004385304.1.
- H2O + NAD+ + Succinic semialdehyde <-> 2 H+ + NADH + Succinate in the cytosol. succinate-semialdehyde dehydrogenase (NAD), reversible (EC 1.2.1.16, 1.2.1.24), encoded by GS3_RS19065 or WP_038876695.1.